NAD metabolism in Streptococcus parauberis KCTC 11537
Subsystem of AGORA 1.03 Streptococcus parauberis KCTC 11537, a genome-scale metabolic model of Streptococcus parauberis KCTC 11537. It holds 14 reactions and 10 genes.

reaction | equation | compartment | EC | gene rule | PMID
NAD Kinase | ATP + NAD+ => ADP + H+ + NADP+ | cytosol | 2.7.1.23 | g.3766.peg.2267 | -
NAD kinase (dTTP) | dTTP + NAD+ => dTDP + H+ + NADP+ | cytosol | 2.7.1.23 | g.3766.peg.2267 | -
NAD Nucleosidase | H2O + NAD+ => ADPribose + H+ + Nicotinamide | cytosol | 3.2.2.5, 3.2.2.6, 3.5.1.- | - | -
nicotinamidase | H2O + Nicotinamide => Nicotinate + Ammonium | cytosol | 3.5.1.19 | g.3766.peg.1375 | -
NAPRTase | H+ + Nicotinate + 5-Phospho-alpha-D-ribose 1-diphosphate => Nicotinate D-ribonucleotide + Diphosphate | cytosol | 2.4.2.11 | g.3766.peg.672 | -
Nicotinate-Nucleotide Adenylyltransferase | ATP + H+ + Nicotinate D-ribonucleotide => Deamino-NAD+ + Diphosphate | cytosol | 2.7.7.1, 2.7.7.18 | 936154.3.peg.1729 | -
NAD synthase (nh3) | ATP + Deamino-NAD+ + Ammonium => AMP + H+ + NAD+ + Diphosphate | cytosol | 6.3.1.5, 6.3.5.1 | 936154.3.peg.1481 | -
NAD Synthase (Glutamine-Hydrolysing) | ATP + Deamino-NAD+ + L-glutamine + H2O => AMP + L-glutamate(1-) + H+ + NAD+ + Diphosphate | cytosol | 6.3.5.1 | - | -
Nicotinate-nucleotide dimethylbenzimidazole phosphoribosyltransferase | 5,6-Dimethylbenzimidazole + Nicotinate D-ribonucleotide => N1-(5-Phospho-alpha-D-ribosyl)-5,6-dimethylbenzimidazole + H+ + Nicotinate | cytosol | 2.4.2.21 | unknown gene | -
nucleotide phosphatase | H+ + Nicotinate + alpha-D-Ribose 1-phosphate <=> Nicotinate D-ribonucleoside + phosphate | cytosol | 2.4.2.1 | g.3766.peg.485 or g.3766.peg.783 | -
Purine-Nucleoside Phosphorylase | phosphate + N-Ribosylnicotinamide <=> H+ + Nicotinamide + alpha-D-Ribose 1-phosphate | cytosol | 2.4.2, 2.4.2.1 | (g.3766.peg.783 or g.3766.peg.485) or g.3766.peg.485 | -
nicotinamide-nucleotide adenylyltransferase | ATP + H+ + NMN => NAD+ + Diphosphate | cytosol | 2.7.7.1, 2.7.7.18 | g.3766.peg.268 | -
NMN phosphatase | ADP + H+ + NMN => ATP + N-Ribosylnicotinamide | cytosol | - | g.3766.peg.2250 | -
Nicotinate-Nucleotide Diphosphorylase (Carboxylating) | 2 H+ + 5-Phospho-alpha-D-ribose 1-diphosphate + quinolinate(2-) => CO2 + Nicotinate D-ribonucleotide + Diphosphate | cytosol | 2.4.2.19 | g.3766.peg.2107 | -